Glycerolipid metabolism in Lentilactobacillus parabuchneri
Subsystem of Lactobacillus parabuchneri strain FAM23163 (Tjmoutinho/Lactobacillus), a genome-scale metabolic model of Lentilactobacillus parabuchneri. It holds 4 reactions and 9 genes.
The model file names no subsystems; reactions are grouped by the subsystem or pathway that their identifiers have in BiGG, VMH, KEGG or MetaCyc, so a group may be only a fragment of its pathway.

- NAD + Glycerol <-> NADH + H+ + Glycerone in the cytosol. glycerol:NAD+ 2-oxidoreductase (EC 1.1.1.6), encoded by 152331_._29_._peg_._1434 or 152331_._29_._peg_._1434.
- ATP + Glycerol <-> ADP + H+ + Glycerol-3-phosphate in the cytosol. ATP:glycerol 3-phosphotransferase (EC 2.7.1.30), encoded by 152331_._29_._peg_._2100 or 152331_._29_._peg_._289.
- NAD + Glycerol <-> NADH + H+ + D-Glyceraldehyde in the cytosol. Glycerol:NAD+ oxidoreductase (EC 1.1.1.-, 1.1.1.1, 1.1.1.21), encoded by 152331_._29_._peg_._1077 or 152331_._29_._peg_._1450 or 152331_._29_._peg_._1847 or 152331_._29_._peg_._1976 or 152331_._29_._peg_._2352.
- NAD + 1,3-Propanediol <-> NADH + H+ + 3-Hydroxypropanal in the cytosol. propane-1,3-diol:NAD+ 1-oxidoreductase (EC 1.1.1.202), encoded by 152331_._29_._peg_._126 or 152331_._29_._peg_._126.

Genes: 152331_._29_._peg_._1434, 152331_._29_._peg_._2100, 152331_._29_._peg_._289, 152331_._29_._peg_._1077, 152331_._29_._peg_._1450, 152331_._29_._peg_._1847, 152331_._29_._peg_._1976, 152331_._29_._peg_._2352, 152331_._29_._peg_._126